# Cardiolipin Biosynthesis CL(16:0/i-19:0/20:0/23:0) (SMP0209049)

Organism: Homo sapiens
Category: Metabolic

## Summary
Cardiolipin (CL) is an important component of the inner mitochondrial membrane where it constitutes about 20% of the total lipid composition. It is essential for the optimal function of numerous enzymes that are involved in mitochondrial energy metabolism (Wikipedia). Cardiolipin biosynthesis occurs mainly in the mitochondria, but there also exists an alternative synthesis route for CDP-diacylglycerol that takes place in the endoplasmic reticulum. This second route may supplement this pathway. All membrane-localized enzymes are coloured dark green in the image. First, dihydroxyacetone phosphate (or glycerone phosphate) from glycolysis is used by the cytosolic enzyme glycerol-3-phosphate dehydrogenase [NAD(+)] to synthesize sn-glycerol 3-phosphate. Second, the mitochondrial outer membrane enzyme glycerol-3-phosphate acyltransferase esterifies an acyl-group to the sn-1 position of sn-glycerol 3-phosphate to form 1-acyl-sn-glycerol 3-phosphate (lysophosphatidic acid or LPA). Third, the enzyme 1-acyl-sn-glycerol-3-phosphate acyltransferase converts LPA into phosphatidic acid (PA or 1,2-diacyl-sn-glycerol 3-phosphate) by esterifying an acyl-group to the sn-2 position of the glycerol backbone. PA is then transferred to the inner mitochondrial membrane to continue cardiolipin synthesis. Fourth, magnesium-dependent phosphatidate cytidylyltransferase catalyzes the conversion of PA into CDP-diacylglycerol. Fifth, CDP-diacylglycerol--glycerol-3-phosphate 3-phosphatidyltransferase synthesizes phosphatidylglycerophosphate (PGP). Sixth, phosphatidylglycerophosphatase and protein-tyrosine phosphatase dephosphorylates PGP to form phosphatidylglycerol (PG). Last, cardiolipin synthase catalyzes the synthesis of cardiolipin by transferring a phosphatidyl group from a second CDP-diacylglycerol to PG. It requires a divalent metal cation cofactor.

## References
PMID 16678169, PMID 21173190, PMID 22409430, PMID 18238778, PMID 24549054, PMID 7772607, PMID 14702039, PMID 17974005